One subsystem of KG12 (YunliEricHsieh/IMIC), a genome-scale metabolic model of an organism or community that the file does not name: 16 reactions and 21 genes.
The model file names no subsystems; reactions are grouped by the subsystem or pathway that their identifiers have in BiGG, VMH, KEGG or MetaCyc, so a group may be only a fragment of its pathway.

- H2O + NAD + 4-Oxobutanoate => NADH + Succinate + 2 H+ in the cytosol. Succinate-semialdehyde:NAD+ oxidoreductase (EC 1.2.1.24, 1.2.1.16), encoded by gene-HLV32_RS10645.
- H2O + 2 ATP + CO2 + NH3 => 2 ADP + Phosphate + 3 H+ + Carbamoylphosphate in the cytosol. Carbon-dioxide:ammonia ligase (ADP-forming,carbamate-phosphorylating) (EC 6.3.4.16), encoded by gene-HLV32_RS04115.
- H2O + ATP + L-Aspartate + L-Glutamine => PPi + AMP + L-Glutamate + 2 H+ + L-Asparagine in the cytosol. L-aspartate:L-glutamine amido-ligase (AMP-forming) (EC 6.3.5.4), encoded by gene-HLV32_RS12165 and gene-HLV32_RS07330.
- 2-Oxoglutarate + L-Alanine <=> Pyruvate + L-Glutamate in the cytosol. L-Alanine:2-oxoglutarate aminotransferase (EC 2.6.1.2), encoded by gene-HLV32_RS00865.
- H2O + NAD + L-Alanine <=> NADH + NH3 + Pyruvate + H+ in the cytosol. L-Alanine:NAD+ oxidoreductase (deaminating) (EC 1.4.1.1), encoded by gene-HLV32_RS10465.
- L-Glutamine + D-fructose-6-phosphate <=> L-Glutamate + D-Glucosamine phosphate in the cytosol. L-glutamine:D-fructose-6-phosphate isomerase (deaminating) (EC 2.6.1.16), encoded by gene-HLV32_RS01195.
- ATP + NH3 + L-Glutamate => ADP + Phosphate + L-Glutamine + H+ in the cytosol. L-Glutamate:ammonia ligase (ADP-forming) (EC 6.3.1.2), encoded by gene-HLV32_RS04120 and gene-HLV32_RS04885.
- H2O + L-Glutamine => NH3 + L-Glutamate in the cytosol. L-Glutamine amidohydrolase (EC 6.3.5.4, 3.5.1.2, 6.3.5.5, 3.5.1.38), encoded by gene-HLV32_RS08710 or gene-HLV32_RS08705.
- H2O + NADP + L-Glutamate <=> NADPH + NH3 + 2-Oxoglutarate + H+ in the cytosol. L-Glutamate:NADP+ oxidoreductase (deaminating) (EC 1.4.1.4, 1.4.1.3), encoded by gene-HLV32_RS08285 or gene-HLV32_RS09030.
- 2-Oxoglutarate + L-Aspartate <=> L-Glutamate + Oxaloacetate in the cytosol. L-Aspartate:2-oxoglutarate aminotransferase (EC 2.6.1.1), encoded by gene-HLV32_RS09845 and gene-HLV32_RS01315 and gene-HLV32_RS05970.
- NADP + 2 L-Glutamate <=> NADPH + 2-Oxoglutarate + L-Glutamine + H+ in the cytosol. L-Glutamate:NADP+ oxidoreductase (transaminating) (EC 1.4.1.13), encoded by gene-HLV32_RS08285.
- H2O + L-Asparagine => NH3 + L-Aspartate in the cytosol. L-Asparagine amidohydrolase (EC 3.5.1.1, 3.5.1.38), encoded by gene-HLV32_RS11405.
- L-Aspartate <=> D-Aspartate in the cytosol. aspartate racemase (EC 5.1.1.13), encoded by gene-HLV32_RS03250.
- L-Aspartate + H+ => CO2 + L-Alanine in the cytosol. L-aspartate 4-carboxy-lyase (L-alanine-forming) (EC 4.1.1.12), encoded by gene-HLV32_RS12250.
- ATP + L-Aspartate + Citrulline => PPi + AMP + 2 H+ + L-Argininosuccinate in the cytosol. L-Citrulline:L-aspartate ligase (AMP-forming) (EC 6.3.4.5), encoded by gene-HLV32_RS01935.
- L-Argininosuccinate <=> L-Arginine + Fumarate in the cytosol. 2-(Nomega-L-arginino)succinate arginine-lyase (fumarate-forming) (EC 4.3.2.1), encoded by gene-HLV32_RS01940.

Genes: gene-HLV32_RS12165, gene-HLV32_RS07330, gene-HLV32_RS00865, gene-HLV32_RS01940, gene-HLV32_RS01195, gene-HLV32_RS03250, gene-HLV32_RS10645, gene-HLV32_RS04120, gene-HLV32_RS04885, gene-HLV32_RS04115, gene-HLV32_RS08710, gene-HLV32_RS08705, gene-HLV32_RS08285, gene-HLV32_RS09030, gene-HLV32_RS10465, gene-HLV32_RS09845, gene-HLV32_RS01315, gene-HLV32_RS05970, gene-HLV32_RS12250, gene-HLV32_RS01935, gene-HLV32_RS11405

Subsystem: Alanine, aspartate and glutamate metabolism